Organism: Homo sapiens
Category: Metabolic

## Description
A triglyceride (TG, triacylglycerol, TAG, or triacylglyceride) is an ester derived from glycerol and three fatty acids. Triglycerides are the main constituents of body fat in humans and other animals, as well as vegetable fat. They are also present in the blood to enable the bidirectional transference of adipose fat and blood glucose from the liver, and are a major component of human skin oils. (Wikipedia) De novo biosynthesis of triglycerides is also known as the phosphatidic acid pathway, and it is mainly associated with the liver and adipose tissue. All membrane-localized enzymes are coloured dark green in the image. First, dihydroxyacetone phosphate (or glycerone phosphate) from glycolysis is used by the cytosolic enzyme glycerol-3-phosphate dehydrogenase [NAD(+)] to synthesize sn-glycerol 3-phosphate. Second, the mitochondrial outer membrane enzyme glycerol-3-phosphate acyltransferase esterifies an acyl-group to the sn-1 position of sn-glycerol 3-phosphate to form 1-acyl-sn-glycerol 3-phosphate (lysophosphatidic acid or LPA). The next three steps are localized to the endoplasmic reticulum membrane. The enzyme 1-acyl-sn-glycerol-3-phosphate acyltransferase converts LPA into phosphatidic acid (1,2-diacyl-sn-glycerol 3-phosphate) by esterifying an acyl-group to the sn-2 position of the glycerol backbone. Next, magnesium-dependent phosphatidate phosphatase catalyzes the conversion of phosphatidic acid into diacylglycerol. Last, the enzyme diacylglycerol O-acyltransferase synthesizes triacylglycerol from diacylglycerol and a fatty acyl-CoA.

## Steps
1. NADH + Dihydroxyacetone phosphate + Hydrogen Ion => NAD + Glycerol 3-phosphate; enzyme: Glycerol-3-phosphate dehydrogenase [NAD(+)], cytoplasmic (GPD1)
2. Octanoyl-CoA + Glycerol 3-phosphate => Coenzyme A + LPA(8:0/0:0); enzyme: Glycerol-3-phosphate acyltransferase 1, mitochondrial (GPAM)
3. LPA(8:0/0:0) + Isoheneicosanoyl-CoA => Coenzyme A + PA(8:0/i-21:0); enzyme: 1-acyl-sn-glycerol-3-phosphate acyltransferase alpha (AGPAT1)
4. Water + PA(8:0/i-21:0) => DG(8:0/i-21:0/0:0) + Phosphate; enzyme: Phosphatidate phosphatase LPIN1 (LPIN1)
5. DG(8:0/i-21:0/0:0) + Nonadecanoyl-CoA => Coenzyme A + TG(8:0/i-21:0/19:0); enzyme: Diacylglycerol O-acyltransferase 1 (DGAT1)

## Linked pathways
Glycolysis via Dihydroxyacetone phosphate

## Proteins
Glycerol-3-phosphate acyltransferase 1, mitochondrial (GPAM, Q9HCL2); Glycerol-3-phosphate dehydrogenase [NAD(+)], cytoplasmic (GPD1, P21695); 1-acyl-sn-glycerol-3-phosphate acyltransferase alpha (AGPAT1, Q99943); Diacylglycerol O-acyltransferase 1 (DGAT1, O75907); Phosphatidate phosphatase LPIN1 (LPIN1, Q14693)

## Metabolites
Coenzyme A; DG(8:0/i-21:0/0:0); Dihydroxyacetone phosphate; Glycerol 3-phosphate; Hydrogen Ion; Isoheneicosanoyl-CoA; LPA(8:0/0:0); NAD; NADH; Nonadecanoyl-CoA; Octanoyl-CoA; PA(8:0/i-21:0); Phosphate; TG(8:0/i-21:0/19:0); Water

## References
PMID 18238778, PMID 21873652, PMID 16214399, PMID 8944226, PMID 24549054, PMID 7772607, PMID 14702039, PMID 17974005

Pathway: De Novo Triacylglycerol Biosynthesis TG(8:0/i-21:0/19:0) (SMP0037786, PW038689)